Galactose metabolism in Saccharomyces cerevisiae S288C
Subsystem of Results_151015_negative_control_0.25_iMM904_NADcorrected_1127_FTHFLm_g_m_n_c (tlawrence3/Tasmanian-Devil), a genome-scale metabolic model of Saccharomyces cerevisiae S288C. It holds 4 reactions and 5 genes.
The model file names no subsystems; reactions are grouped by the subsystem or pathway that their identifiers have in BiGG, VMH, KEGG or MetaCyc, so a group may be only a fragment of its pathway.

1. R_GALK
   D_Galactose => alpha D Galactose 1 phosphate  (cytosol)
   Genes: GAL1

2. Galactose 1 phosphate uridylyltransferase (R_GALT), EC 2.7.7.10, 2.7.7.64
   alpha D Galactose 1 phosphate + UMP <=> UDPgalactose  (cytosol)
   Genes: GAL7

3. R_GALU
   D Glucose 1 phosphate + UMP <=> UDPglucose  (cytosol)
   Genes: UGP1 or YHL012W

4. Sucrose hydrolyzing enxyme  extracellular (R_SUCRe), EC 2.4.1.10, 2.4.1.4, 2.4.1.9
   Sucrose => D_Fructose + D_Glucose  (extracellular space)
   Genes: SUC2

Genes: GAL1, GAL7, UGP1, YHL012W, SUC2